One subsystem of mbry_drift_model_from_modelseed (xinlia/BuildGEM), a genome-scale metabolic model of Methylocystis bryophila: 17 reactions and 25 genes.
The model file names no subsystems; reactions are grouped by the subsystem or pathway that their identifiers have in BiGG, VMH, KEGG or MetaCyc, so a group may be only a fragment of its pathway.

- ATP + Oxaloacetate → ADP + CO2 + Phosphoenolpyruvate in the cytosol. ATP:oxaloacetate carboxy-lyase (transphosphorylating;phosphoenolpyruvate-forming) (EC 4.1.1.49), encoded by BDV39092.1.
- 2-Phospho-D-glycerate ⇌ H2O + Phosphoenolpyruvate in the cytosol. 2-phospho-D-glycerate hydro-lyase (phosphoenolpyruvate-forming) (EC 4.2.1.11), encoded by BDV37347.1.
- beta-D-Glucose 6-phosphate ⇌ D-fructose-6-phosphate in the cytosol. beta-D-Glucose 6-phosphate ketol-isomerase (EC 5.3.1.9), encoded by BDV40211.1 or BDV36887.1.
- NAD + L-Lactate ⇌ NADH + Pyruvate + H+ in the cytosol. (S)-Lactate:NAD+ oxidoreductase (EC 1.1.1.27), encoded by BDV36795.1.
- ATP + Pyruvate → ADP + Phosphoenolpyruvate + H+ in the cytosol. ATP:pyruvate 2-O-phosphotransferase (EC 2.7.1.40), encoded by BDV40913.1.
- Pyruvate + TPP + H+ → CO2 + 2-Hydroxyethyl-ThPP in the cytosol. pyruvate:thiamin diphosphate acetaldehydetransferase (decarboxylating) (EC 1.2.4.1, 2.2.1.6, 4.1.1.1), encoded by (BDV39274.1 and BDV39272.1) or (BDV38937.1 and BDV38936.1).
- Lipoamide + 2-Hydroxyethyl-ThPP ⇌ TPP + S-Acetyldihydrolipoamide in the cytosol. 2-(alpha-Hydroxyethyl)thiamine diphosphate:lipoamide (EC 1.2.4.1), encoded by BDV38937.1 and BDV38936.1.
- Acetyl-CoA + Dihydrolipoamide ⇌ CoA + S-Acetyldihydrolipoamide in the cytosol. acetyl-CoA:enzyme N6-(dihydrolipoyl)lysine S-acetyltransferase (EC 2.3.1.12), encoded by BDV37428.1.
- 2-Phospho-D-glycerate ⇌ 3-Phosphoglycerate in the cytosol. 2-Phospho-D-glycerate 2,3-phosphomutase (EC 5.4.2.1, 5.4.2.11, 5.4.2.12), encoded by BDV37069.1.
- ATP + 3-Phosphoglycerate ⇌ ADP + 1,3-Bisphospho-D-glycerate in the cytosol. ATP:3-phospho-D-glycerate 1-phosphotransferase (EC 2.7.2.3), encoded by BDV37781.1.
- NAD + Phosphate + Glyceraldehyde3-phosphate ⇌ NADH + H+ + 1,3-Bisphospho-D-glycerate in the cytosol. D-Glyceraldehyde-3-phosphate:NAD+ oxidoreductase(phosphorylating) (EC 1.2.1.12, 1.2.1.59), encoded by BDV37778.1.
- NADPH + H+ + 1,3-Bisphospho-D-glycerate → NADP + Phosphate + Glyceraldehyde3-phosphate in the cytosol. D-Glyceraldehyde-3-phosphate:NADP+ oxidoreductase(phosphorylating) (EC 1.2.1.13, 1.2.1.59), encoded by BDV37778.1.
- Glyceraldehyde3-phosphate ⇌ Glycerone-phosphate in the cytosol. D-glyceraldehyde-3-phosphate aldose-ketose-isomerase (EC 5.3.1.1), encoded by BDV40270.1.
- NAD + Ethanol ⇌ NADH + H+ + Acetaldehyde in the cytosol. Ethanol:NAD+ oxidoreductase (EC 1.1.1.1, 1.1.1.71), encoded by BDV37894.1 or BDV40252.1 or BDV37893.1 or BDV38958.1.
- H2O + NAD + Acetaldehyde → NADH + Acetate + 2 H+ in the cytosol. Acetaldehyde:NAD+ oxidoreductase (EC 1.2.1.3, 1.2.1.5), encoded by BDV38013.1 or BDV39894.1 or BDV36761.1.
- ATP + CoA + Acetate → PPi + AMP + Acetyl-CoA + H+ in the cytosol. Acetate:CoA ligase (AMP-forming) (EC 6.2.1.1), encoded by BDV37642.1 or BDV37464.1.
- H2O + NADP + Acetaldehyde ⇌ NADPH + Acetate + 2 H+ in the cytosol. Acetaldehyde:NADP+ oxidoreductase (EC 1.2.1.3, 1.2.1.4, 1.2.1.5), encoded by BDV37162.1.

Genes: BDV39092.1, BDV38937.1, BDV38936.1, BDV40913.1, BDV37778.1, BDV38013.1, BDV39894.1, BDV36761.1, BDV40211.1, BDV36887.1, BDV36795.1, BDV40270.1, BDV37428.1, BDV37781.1, BDV37069.1, BDV37894.1, BDV40252.1, BDV37893.1, BDV38958.1, BDV39274.1, BDV39272.1, BDV37347.1, BDV37642.1, BDV37464.1, BDV37162.1

Subsystem: Glycolysis / Gluconeogenesis